NP_bin_60_pep (JianfengLiu1/Biohydrogen_GEMs_iMeta): Lysine metabolism
Organism: an organism or community that the file does not name
6 reactions and 3 genes.
The model file names no subsystems; reactions are grouped by the subsystem or pathway that their identifiers have in BiGG, VMH, KEGG or MetaCyc, so a group may be only a fragment of its pathway.

reaction | equation | compartment | EC | gene rule | PMID
L-aminoadipate-semialdehyde dehydrogenase (NADH) | L 2 Aminoadipate 6 semialdehyde + H2O + NAD+ → L 2 Aminoadipate + 2 H+ + NADH | cytosol | 1.2.1.31 | NP_bin_60_GM001353 | -
2 aminoadipate transaminase | 2 Oxoadipate + L-Glutamate ⇌ L 2 Aminoadipate + 2-Oxoglutarate | cytosol | 2.6.1.39 | - | -
Glutaryl-CoA synthetase | ATP + CoA + Glutarate → ADP + Glutaryl-CoA mitochondria + Phosphate | cytosol | 6.2.1.6 | NP_bin_60_GM000672 | -
Glutaryl CoAdihydrolipoamide S succinyltransferase | S-Glutaryldihydrolipoamide + CoA ⇌ Dihydrolipoamide + Glutaryl-CoA mitochondria | cytosol | 2.3.1.61 | - | -
Glutaryl-CoA dehydrogenase (citosol) | FAD + Glutaryl-CoA mitochondria + H+ → Crotonoyl-CoA + CO2 + FADH2 | cytosol | 1.3.8.6, 1.3.99.7 | NP_bin_60_GM000376 | -
2 Oxoadipatelipoamde 2 oxidoreductase decarboxylating and acceptor succinylating | 2 Oxoadipate + H+ + Lipoamide → S-Glutaryldihydrolipoamide + CO2 | cytosol | 1.2.4.2 | - | -

Genes: NP_bin_60_GM001353, NP_bin_60_GM000672, NP_bin_60_GM000376